Path2Models BMID000000141937: Linoleic acid metabolism
Organism: Campylobacter curvus (strain 525.92)
2 reactions and 2 genes.
The model assigns no subsystems; reactions are grouped by the KEGG pathway of their KEGG reaction, so a group may be only a fragment of its pathway. Arrows are two-way because the pipeline did not curate directions.

- H(+) + NADH(2-) + 13-KODE <-> NAD(+) + 13(S)-HODE in the intracellular. 13-HODE:NAD+ oxidoreductase, encoded by CCV52592_2016. KEGG R07058.
- linoleate + 1-acylglycerophosphocholine <-> a 1,2-diacyl-sn-glycero-3-phosphocholine + H2O in the intracellular. Phosphatidylcholine 2-acylhydrolase (EC 3.1.1.4), encoded by CCV52592_0610. KEGG R07064.

Genes: CCV52592_2016, CCV52592_0610